# Pentose and glucuronate interconversions - Cellvibrio sp. KY-GH-1
KEGG pathway ceg00040
Organism: Cellvibrio sp. KY-GH-1 (Prokaryotes > Bacteria > other Gammaproteobacteria > Cellvibrio)
Derived from the reference map by orthology, which does not show that the pathway is active here.
Class: Metabolism > Carbohydrate metabolism

## Glucuronate degradation, glucuronate => pyruvate + glyceraldehyde-3P (module M00061, complete in this genome)
1. D-Glucuronate <=> D-Fructuronate (R01482, EC 5.3.1.12). Catalysed by glucuronate isomerase: D0C16_09725.
2. D-Fructuronate <=> D-Mannonate. D-Mannonate + NAD+ <=> D-Fructuronate + NADH + H+ (R02454, EC 1.1.1.57). Catalysed by fructuronate reductase: D0C16_18290.
3. D-Mannonate <=> 2-Dehydro-3-deoxy-D-gluconate. D-Mannonate <=> 2-Dehydro-3-deoxy-D-gluconate + H2O (R05606, EC 4.2.1.8). Catalysed by mannonate dehydratase: uxuA (D0C16_09280); mannonate dehydratase: D0C16_20625.
4. 2-Dehydro-3-deoxy-D-gluconate <=> 2-Dehydro-3-deoxy-6-phospho-D-gluconate. ATP + 2-Dehydro-3-deoxy-D-gluconate <=> ADP + 2-Dehydro-3-deoxy-6-phospho-D-gluconate (R01541, EC 2.7.1.45). Catalysed by 2-dehydro-3-deoxygluconokinase: D0C16_02415, D0C16_02480, D0C16_18295.
5. 2-Dehydro-3-deoxy-6-phospho-D-gluconate <=> Pyruvate + D-Glyceraldehyde 3-phosphate. 2-Dehydro-3-deoxy-6-phospho-D-gluconate <=> D-Glyceraldehyde 3-phosphate + Pyruvate (R05605, EC 4.1.2.14). Catalysed by 2-dehydro-3-deoxyphosphogluconate aldolase / (4S)-4-hydroxy-2-oxoglutarate aldolase: D0C16_02485, eda (D0C16_08990).

## Further reactions
* UDP-glucose <=> UDP-glucuronate. UDP-glucose + H2O + 2 NAD+ <=> UDP-glucuronate + 2 NADH + 2 H+ (R00286, EC 1.1.1.22). Catalysed by UDPglucose 6-dehydrogenase: D0C16_03260.
* beta-D-Glucuronoside => D-Glucuronate. H2O + beta-D-Glucuronoside <=> D-Glucuronate + Alcohol (R01478, EC 3.2.1.31). Catalysed by beta-glucuronidase: D0C16_21035.
* D-Xylulose <=> D-Xylulose 5-phosphate. ATP + D-Xylulose <=> ADP + D-Xylulose 5-phosphate (R01639, EC 2.7.1.17). Catalysed by xylulokinase: D0C16_20660.
* Pectin => Pectate. Pectin + n H2O <=> n Methanol + Pectate (R02362, EC 3.1.1.11). Catalysed by pectinesterase: D0C16_06425, D0C16_18285.
* D-Glucose 1-phosphate => UDP-glucose. UTP + D-Glucose 1-phosphate <=> Diphosphate + UDP-glucose (R00289, EC 2.7.7.9). Catalysed by UTP--glucose-1-phosphate uridylyltransferase: galU (D0C16_03250).
* D-Galacturonate <=> D-Tagaturonate (R01983, EC 5.3.1.12). Catalysed by glucuronate isomerase: D0C16_09725.
* D-Altronate => 2-Dehydro-3-deoxy-D-gluconate. D-Altronate <=> 2-Dehydro-3-deoxy-D-gluconate + H2O (R01540, EC 4.2.1.7). Catalysed by altronate dehydratase large subunit: D0C16_11210.
* D-Xylose => D-Xylonolactone. D-Xylose + NAD+ <=> D-Xylonolactone + NADH + H+ (R01429, EC 1.1.1.175). Catalysed by D-xylose 1-dehydrogenase: D0C16_09755, D0C16_20870.
* D-Xylose <=> D-Xylulose (R01432, EC 5.3.1.5). Catalysed by xylose isomerase: xylA (D0C16_20665).
* Pectate => 4-(4-Deoxy-alpha-D-gluc-4-enuronosyl)-D-galacturonate. Pectate <=> 4-(4-Deoxy-alpha-D-gluc-4-enuronosyl)-D-galacturonate + Pectate (R02361, EC 4.2.2.2). Catalysed by pectate lyase: D0C16_16660, D0C16_16740, D0C16_17640, D0C16_20080.
* 5-Dehydro-4-deoxy-D-glucuronate <=> (4S)-4,6-Dihydroxy-2,5-dioxohexanoate (R04383, EC 5.3.1.17). Catalysed by 4-deoxy-L-threo-5-hexosulose-uronate ketol-isomerase: D0C16_18345.
* 2-Dehydro-3-deoxy-D-gluconate <=> (4S)-4,6-Dihydroxy-2,5-dioxohexanoate. 2-Dehydro-3-deoxy-D-gluconate + NAD+ <=> (4S)-4,6-Dihydroxy-2,5-dioxohexanoate + NADH + H+ (R01542, EC 1.1.1.127). Catalysed by 2-dehydro-3-deoxy-D-gluconate 5-dehydrogenase: D0C16_02445.
* D-Ribulose 5-phosphate <=> D-Xylulose 5-phosphate (R01529, EC 5.1.3.1). Catalysed by ribulose-phosphate 3-epimerase: D0C16_23285.
* D-Ribulose <=> D-Ribulose 5-phosphate. ATP + D-Ribulose <=> ADP + D-Ribulose 5-phosphate (R01526, EC 2.7.1.16). Catalysed by L-ribulokinase: D0C16_20885.
* L-Arabinose <=> L-Ribulose (R01761, EC 5.3.1.4). Catalysed by L-arabinose isomerase: D0C16_20895.
* L-Ribulose <=> L-Ribulose 5-phosphate. ATP + L-Ribulose <=> ADP + L-Ribulose 5-phosphate (R02439, EC 2.7.1.16). Catalysed by L-ribulokinase: D0C16_20885.
* L-Ribulose 5-phosphate <=> D-Xylulose 5-phosphate (R05850, EC 5.1.3.4). Catalysed by L-ribulose-5-phosphate 4-epimerase: D0C16_20890.

## Modules complete in this genome
* Glucuronate degradation, glucuronate => pyruvate + glyceraldehyde-3P (M00061)
